lane121s003971_bin.1.s (franciscozorrilla/soil_auxo): Inorganic Ion Transport and Metabolism
Organism: an organism or community that the file does not name
44 reactions and 25 genes.
The model file names no subsystems; reactions are grouped by the subsystem or pathway that their identifiers have in BiGG, VMH, KEGG or MetaCyc, so a group may be only a fragment of its pathway.

1. Arsenate reductase, EC 1.20.4.1
   Arsenate + 2 Reduced glutathione + 2 H+ => Arsenite + Oxidized glutathione + H2O  (cytosol)
   Genes: NODE_3_length_562629_cov_110_301473_84

2. Cadmium (+2) transport in via permease (no H+)
   Cadmium [periplasm] => Cadmium [cytosol]

3. Chloride transport out via proton antiport (2:1) (periplasm)
   2 Chloride [cytosol] + H+ [periplasm] => 2 Chloride [periplasm] + H+ [cytosol]
   Genes: NODE_2_length_1518972_cov_103_605725_1414

4. Cuprous Oxidase (Cu+1), EC 1.16.3
   4 Cu+ + 4 H+ + O2 => 4 Copper + 2 H2O  (periplasm)
   Genes: NODE_1_length_1525267_cov_97_535093_147

5. Cyanide sulfurtransferase (periplasmic), EC 2.8.1.1
   Hydrogen cyanide + Thiosulfate => H+ + Sulfite + Thiocyanate  (periplasm)
   Genes: NODE_5_length_181658_cov_106_034018_52

6. Enterochelin Esterase, EC 3.1.1
   Enterochelin + 3 H2O => 3 2,3-dihydroxybenzoylserine + 2 H+  (cytosol)
   Genes: NODE_1_length_1525267_cov_97_535093_98

7. Glycosyl transferase
   Enterochelin + UDPglucose => Enterobactin monoglycosylated + H+ + UDP  (cytosol)
   Genes: NODE_8_length_127168_cov_92_855828_100

8. Glycosyl transferase
   Enterobactin monoglycosylated + UDPglucose => H+ + Salmochelin-S4 + UDP  (cytosol)
   Genes: NODE_8_length_127168_cov_92_855828_100

9. Enterobactin hydrolase
   Enterochelin + H2O => 2-3-dihydroxybenzoylserine trimer  (cytosol)
   Genes: NODE_1_length_1525267_cov_97_535093_98

10. 23DHBS polymer hydrolase
   2-3-dihydroxybenzoylserine trimer + H2O => 2-3-dihydroxybenzoylserine dimer + 2,3-dihydroxybenzoylserine + H+  (cytosol)

11. 23DHBS polymer hydrolase
   2-3-dihydroxybenzoylserine dimer + H2O => 2 2,3-dihydroxybenzoylserine + H+  (cytosol)

12. FMNH2-dependent monooxygenase, EC 1.14.14.5
   Reduced FMN + Isethionic acid + O2 => FMN C17H19N4O9P + Glycolaldehyde + H2O + H+ + Sulfite  (cytosol)
   Genes: NODE_1_length_1525267_cov_97_535093_1015

13. FMNH2-dependent monooxygenase (methanesulfonate), EC 1.14.14.34, 1.14.14.5
   Reduced FMN + Methanesulfonate + O2 => Formaldehyde + FMN C17H19N4O9P + H2O + H+ + Sulfite  (cytosol)
   Genes: NODE_1_length_1525267_cov_97_535093_1015

14. FMNH2-dependent monooxygenase (ethanesulfonate)
   Ethanesulfonate + Reduced FMN + O2 => Acetaldehyde + FMN C17H19N4O9P + H2O + H+ + Sulfite  (cytosol)
   Genes: NODE_1_length_1525267_cov_97_535093_1015

15. FMNH2-dependent monooxygenase (butanesulfonate), EC 1.14.14.5
   Butanesulfonate + Reduced FMN + O2 => Butanal + FMN C17H19N4O9P + H2O + H+ + Sulfite  (cytosol)
   Genes: NODE_1_length_1525267_cov_97_535093_1015

16. FMNH2-dependent monooxygenase (sulfoacetate)
   Reduced FMN + O2 + Sulfoacetate => FMN C17H19N4O9P + Glyoxylate + H2O + H+ + Sulfite  (cytosol)
   Genes: NODE_1_length_1525267_cov_97_535093_1015

17. Iron (II) transport via ABC system (periplasm)
   ATP [cytosol] + Fe2+ [periplasm] + H2O [cytosol] => ADP [cytosol] + Fe2+ [cytosol] + H+ [cytosol] + Phosphate [cytosol]
   Genes: NODE_2_length_1518972_cov_103_605725_1206

18. Iron transport from ferric-dicitrate via ABC system (periplasm)
   ATP [cytosol] + Fe(III)dicitrate [periplasm] + H2O [cytosol] => ADP [cytosol] + 2 Citrate [cytosol] + Iron (Fe3+) [cytosol] + H+ [cytosol] + Phosphate [cytosol]
   Genes: NODE_2_length_1518972_cov_103_605725_1331

19. Staphyloferrin A synthase
   2 ATP + 2 Citrate + 3 H+ + Ornithine => 2 AMP + 2 Diphosphate + Staphyloferrin A  (cytosol)

20. Fe-enterobactin transport via ABC system (periplasm), EC 3.6.3.34
   ATP [cytosol] + Fe-enterobactin [periplasm] + H2O [cytosol] => ADP [cytosol] + Fe-enterobactin [cytosol] + H+ [cytosol] + Phosphate [cytosol]
   Genes: NODE_4_length_239833_cov_104_060708_110

21. Enterochelin Esterase (Fe containing)
   Fe-enterobactin + 3 H2O => 3 2,3-dihydroxybenzoylserine + Iron (Fe3+) + 2 H+  (cytosol)
   Genes: NODE_1_length_1525267_cov_97_535093_98

22. Enterochelin transport (secretion periplasm)
   Enterochelin [periplasm] + H+ [periplasm] => Enterochelin [extracellular space] + H+ [cytosol]

23. Ferroxidase, EC 1.16.3.1
   4 Fe2+ + 4 H+ + O2 => 4 Iron (Fe3+) + 2 H2O  (periplasm)
   Genes: NODE_1_length_1525267_cov_97_535093_147

24. Mercury (Hg+2) transport out via proton antiport (periplasm)
   H+ [periplasm] + Mercury charged 2 [cytosol] => H+ [cytosol] + Mercury charged 2 [periplasm]

25. Magnesium (Mg+2) ABC transporter (ubtake, periplasm), EC 3.6.3.2
   ATP [cytosol] + H2O [cytosol] + Magnesium [periplasm] => ADP [cytosol] + H+ [cytosol] + Magnesium [cytosol] + Phosphate [cytosol]
   Genes: NODE_2_length_1518972_cov_103_605725_921

26. Manganese Mn2 transport via ABC system periplasm, EC 3.6.3.35
   ATP [cytosol] + H2O [cytosol] + Manganese [periplasm] => ADP [cytosol] + H+ [cytosol] + Manganese [cytosol] + Phosphate [cytosol]
   Genes: NODE_1_length_1525267_cov_97_535093_728

27. Molybdate transport via ABC system (periplasm), EC 3.6.3.29
   ATP [cytosol] + H2O [cytosol] + Molybdate [periplasm] => ADP [cytosol] + H+ [cytosol] + Molybdate [cytosol] + Phosphate [cytosol]
   Genes: NODE_1_length_1525267_cov_97_535093_207 or NODE_2_length_1518972_cov_103_605725_1203 or (NODE_2_length_1518972_cov_103_605725_1203 and NODE_2_length_1518972_cov_103_605725_56) or (NODE_2_length_1518972_cov_103_605725_53 and NODE_2_length_1518972_cov_103_605725_54 and NODE_2_length_1518972_cov_103_605725_55 and NODE_2_length_1518972_cov_103_605725_56)

28. Nitrious oxide transport (diffusion)
   Nitrous oxide [periplasm] <=> Nitrous oxide [cytosol]
   Genes: none (spontaneous)

29. Sodium transport out via proton antiport (cytoplasm to periplasm)
   H+ [periplasm] + Sodium [cytosol] => H+ [cytosol] + Sodium [periplasm]
   Genes: NODE_11_length_89892_cov_100_306296_72 or NODE_2_length_1518972_cov_103_605725_258

30. Ammonia reversible transport (periplasm)
   Ammonium [periplasm] <=> Ammonium [cytosol]
   Genes: none (spontaneous)

31. Nickel transport via ABC system (uptake, periplasm), EC 3.6.3.24
   ATP [cytosol] + H2O [cytosol] + Nickel [periplasm] => ADP [cytosol] + H+ [cytosol] + Nickel [cytosol] + Phosphate [cytosol]
   Genes: NODE_2_length_1518972_cov_103_605725_921 or NODE_5_length_181658_cov_106_034018_176

32. O2 transport via diffusion (periplasm)
   O2 [periplasm] <=> O2 [cytosol]
   Genes: none (spontaneous)

33. Salmochelin S4 Fe III transport via ABC system periplasm
   ATP [cytosol] + H2O [cytosol] + Salmochelin-S4-Fe-III [periplasm] => ADP [cytosol] + H+ [cytosol] + Phosphate [cytosol] + Salmochelin-S4-Fe-III [cytosol]
   Genes: NODE_4_length_239833_cov_104_060708_110

34. Salmochelin S4 Fe III reduction Fe III unloading
   FADH2 + 2 Salmochelin-S4-Fe-III => FAD + 2 Fe2+ + 4 H+ + 2 Salmochelin-S4  (cytosol)

35. Salmochelin S4 transport secretion periplasm
   H+ [periplasm] + Salmochelin-S4 [periplasm] => H+ [cytosol] + Salmochelin-S4 [extracellular space]

36. Selenite transport via diffusion, cytosol
   Selenite [extracellular space] <=> Selenite [cytosol]

37. SELt
   Selenate [extracellular space] <=> Selenate [cytosol]

38. Selenate transport via proton symport (periplasm)
   2 H+ [periplasm] + Selenate [periplasm] => 2 H+ [cytosol] + Selenate [cytosol]
   Genes: NODE_2_length_1518972_cov_103_605725_1203

39. Selenite transport via proton symport (periplasm)
   H+ [periplasm] + Selenite [periplasm] => H+ [cytosol] + Selenite [cytosol]
   Genes: NODE_2_length_1518972_cov_103_605725_1203

40. Sulfate transport via ABC system (periplasm), EC 3.6.3.25
   ATP [cytosol] + H2O [cytosol] + Sulfate [periplasm] => ADP [cytosol] + H+ [cytosol] + Phosphate [cytosol] + Sulfate [cytosol]
   Genes: NODE_1_length_1525267_cov_97_535093_207 or NODE_2_length_1518972_cov_103_605725_1203 or (NODE_2_length_1518972_cov_103_605725_1203 and NODE_2_length_1518972_cov_103_605725_56) or (NODE_2_length_1518972_cov_103_605725_53 and NODE_2_length_1518972_cov_103_605725_54 and NODE_2_length_1518972_cov_103_605725_55 and NODE_2_length_1518972_cov_103_605725_56)

41. Thiosulfate transport via ABC system (periplasm), EC 3.6.3.25
   ATP [cytosol] + H2O [cytosol] + Thiosulfate [periplasm] => ADP [cytosol] + H+ [cytosol] + Phosphate [cytosol] + Thiosulfate [cytosol]
   Genes: NODE_1_length_1525267_cov_97_535093_207 or NODE_2_length_1518972_cov_103_605725_1203 or (NODE_2_length_1518972_cov_103_605725_1203 and NODE_2_length_1518972_cov_103_605725_56) or (NODE_2_length_1518972_cov_103_605725_53 and NODE_2_length_1518972_cov_103_605725_54 and NODE_2_length_1518972_cov_103_605725_55 and NODE_2_length_1518972_cov_103_605725_56)

42. Zinc (Zn+2) transport via ABC system (periplasm), EC 3.6.3.5
   ATP [cytosol] + H2O [cytosol] + Zinc [periplasm] => ADP [cytosol] + H+ [cytosol] + Phosphate [cytosol] + Zinc [cytosol]
   Genes: NODE_1_length_1525267_cov_97_535093_728 or NODE_20_length_15631_cov_98_729330_5 or NODE_2_length_1518972_cov_103_605725_1558 or NODE_7_length_129651_cov_100_316313_12

43. Potassium transport in via proton symport (periplasm)
   H+ [periplasm] + Potassium [periplasm] => H+ [cytosol] + Potassium [cytosol]
   Genes: NODE_3_length_562629_cov_110_301473_442

44. Potassium transport out via proton antiport (periplasm)
   H+ [periplasm] + Potassium [cytosol] => H+ [cytosol] + Potassium [periplasm]
   Genes: NODE_11_length_89892_cov_100_306296_72 or NODE_2_length_1518972_cov_103_605725_258

Genes: NODE_3_length_562629_cov_110_301473_84, NODE_2_length_1518972_cov_103_605725_1414, NODE_1_length_1525267_cov_97_535093_147, NODE_5_length_181658_cov_106_034018_52, NODE_1_length_1525267_cov_97_535093_98, NODE_8_length_127168_cov_92_855828_100, NODE_1_length_1525267_cov_97_535093_1015, NODE_2_length_1518972_cov_103_605725_1206, NODE_2_length_1518972_cov_103_605725_1331, NODE_4_length_239833_cov_104_060708_110, NODE_3_length_562629_cov_110_301473_442, NODE_11_length_89892_cov_100_306296_72, NODE_2_length_1518972_cov_103_605725_258, NODE_2_length_1518972_cov_103_605725_921, NODE_1_length_1525267_cov_97_535093_728, NODE_1_length_1525267_cov_97_535093_207, NODE_2_length_1518972_cov_103_605725_1203, NODE_2_length_1518972_cov_103_605725_56, NODE_2_length_1518972_cov_103_605725_53, NODE_2_length_1518972_cov_103_605725_54, NODE_2_length_1518972_cov_103_605725_55, NODE_5_length_181658_cov_106_034018_176, NODE_20_length_15631_cov_98_729330_5, NODE_2_length_1518972_cov_103_605725_1558, NODE_7_length_129651_cov_100_316313_12